Glycine and Serine Metabolism in an organism or community that the file does not name
Subsystem of SRR9275158.asm1 (Gibbons-Lab/2021_microbiome_course_data), a genome-scale metabolic model of an organism or community that the file does not name. It holds 14 reactions and 17 genes.
The model file names no subsystems; reactions are grouped by the subsystem or pathway that their identifiers have in BiGG, VMH, KEGG or MetaCyc, so a group may be only a fragment of its pathway.

- 4-Hydroxy-L-threonine <-> Glycolaldehyde + Glycine in the cytosol. 4-hydroxy-L-threonine aldolase, no gene assigned.
- L-Serine + 5,6,7,8-Tetrahydrofolate <-> Glycine + H2O + 5,10-Methylenetetrahydrofolate in the cytosol. Glycine hydroxymethyltransferase, reversible (EC 2.1.2.1), encoded by k141_135_15.
- Acetyl-CoA + Glycine <-> L-2-Amino-3-oxobutanoate + CoA in the cytosol. Glycine C-acetyltransferase (EC 2.3.1.29, 2.3.1.37), encoded by k141_131_73.
- (S)-2-Hydroxyglutarate + NAD+ <-> 2-Oxoglutarate + H+ + NADH in the cytosol. (S)-alpha-hydroxyglutarate dehydrogenase (EC 1.1.1.272, 1.1.1.399), encoded by k141_129_64.
- NADP+ + D-Serine <-> 2-Aminomalonate semialdehyde + H+ + NADPH in the cytosol. D-serine dehydrogenase, encoded by k141_57_18.
- NADP+ + L-Serine <-> 2-Aminomalonate semialdehyde + H+ + NADPH in the cytosol. L-serine dehydrogenase (EC 1.1.1.276), encoded by k141_57_18.
- ATP + (R)-Glycerate -> D-Glycerate 2-phosphate + ADP + H+ in the cytosol. Glycerate kinase (EC 2.7.1.165, 2.7.1.31), encoded by k141_104_7.
- L-Aspartate 4-semialdehyde + H+ + NADH -> L-Homoserine + NAD+ in the cytosol. Homoserine dehydrogenase  NADH   irreversible (EC 1.1.1.3), encoded by k141_139_41.
- 3-Phospho-D-glycerate + NAD+ -> 3-Phosphohydroxypyruvate + H+ + NADH in the cytosol. Phosphoglycerate dehydrogenase (EC 1.1.1.95), encoded by k141_129_64 or k141_132_63 or k141_50_25 or k141_57_5.
- 3-Phosphohydroxypyruvate + L-Glutamate -> 2-Oxoglutarate + O-Phospho-L-serine in the cytosol. Phosphoserine transaminase (EC 2.6.1.52), encoded by k141_132_64 or k141_162_78.
- H2O + O-Phospho-L-serine -> Phosphate + L-Serine in the cytosol. Phosphoserine phosphatase (L-serine) (EC 3.1.3.3), encoded by k141_53_22.
- L-Serine -> Ammonium + Pyruvate in the cytosol. L-serine deaminase (EC 4.3.1.15, 4.3.1.17, 4.3.1.19), encoded by k141_126_91 or k141_129_47.
- D-Serine -> Ammonium + Pyruvate in the cytosol. D-serine deaminase (EC 4.3.1.18), encoded by k141_126_91.
- NAD+ + L-Threonine -> L-2-Amino-3-oxobutanoate + H+ + NADH in the cytosol. L-threonine dehydrogenase (EC 1.1.1.103), encoded by k141_131_74 or k141_18_2 or k141_70_82.